blankName (saracardoso/Metabolic_Models): Phenylalanine, tyrosine and tryptophan biosynthesis
Organism: Homo sapiens
106 reactions and 109 genes.

reaction | equation | compartment | EC | gene rule | PMID
MAR03940 | O2 + phenylalanine + tetrahydrobiopterin => dihydrobiopterin + H2O + tyrosine | cytosol | 1.14.16.1 | PAH | 3298976, 4074362 Closed in the default model.
MAR06728 | O2 + tetrahydrobiopterin + tyrosine => dihydrobiopterin + H2O + L-dopa | cytosol | 1.14.16.2 | TH | - Closed in the default model.
MAR06730 | L-dopa + SAM => 3-O-methyldopa + H+ + SAH | cytosol | 2.1.1.6 | COMT or LRRC51 or TOMT | 12075857 Closed in the default model.
MAR06731 | H+ + L-dopa => CO2 + dopamine | cytosol | 4.1.1.28 | DDC | - Closed in the default model.
MAR06734 | H2O + salsolinol <=> acetaldehyde + dopamine | cytosol | - | - | 8891913, 10556560, 8891913, 10556560, 8891913, 10556560
MAR06765 | 3-methoxytyramine + acetaldehyde => H2O + N-methylsalsolinol | cytosol | - | - | 8891913, 10556560, 8891913, 8891913, 10556560, 10556560 Closed in the default model.
MAR06741 | ascorbate + dopamine + O2 => dehydroascorbic acid + H2O + noradrenaline | cytosol | 1.14.17.1 | DBH | - Closed in the default model.
MAR06742 | 4,6,7-trihydroxy-1,2,3,4-tetrahydroisoquinoline + H2O <=> formaldehyde + noradrenaline | cytosol | - | - | 8891913
MAR06743 | noradrenaline + SAM => adrenaline + H+ + SAH | cytosol | 2.1.1.28 | PNMT | -
MAR06745 | adrenaline + H2O + O2 => 3,4-dihydroxymandelaldehyde + H2O2 + methylamine | cytosol | 1.4.3.4 | MAOB or MAOA | -
MAR06753 | 3,4-dihydroxymandelaldehyde + H2O + NAD+ => 3,4-dihydroxymandelate + 2 H+ + NADH | cytosol | 1.2.1.5 | ALDH3B1 or ALDH3A1 or ALDH3B2 or ALDH1A3 | 10424772, 11958479, 3466164
MAR06755 | 3,4-dihydroxymandelate + SAM => H+ + SAH + vanillylmandelate | cytosol | 2.1.1.6 | COMT or LRRC51 or TOMT | - Closed in the default model.
MAR06754 | 3,4-dihydroxymandelaldehyde + H2O + NADP+ => 3,4-dihydroxymandelate + 2 H+ + NADPH | cytosol | 1.2.1.5 | ALDH3B1 or ALDH3A1 or ALDH3B2 or ALDH1A3 | 11790142, 12604221 Closed in the default model.
MAR06756 | 3,4-dihydroxymandelaldehyde + H+ + NADH <=> 3,4-dihydroxyphenylethyleneglycol + NAD+ | cytosol | 1.1.1.1 | ADHFE1 or ADH6 or ADH1A or ADH7 or ADH1B or ADH5 or ADH4 or ADH1C | -
MAR06746 | adrenaline + SAM => H+ + L-metanephrine + SAH | cytosol | 2.1.1.6 | COMT or LRRC51 or TOMT | -
MAR06747 | H2O + L-metanephrine + O2 => 3-methoxy-4-hydroxyphenylglycolaldehyde + H2O2 + methylamine | cytosol | 1.4.3.4 | MAOB or MAOA | - Closed in the default model.
MAR06748 | 3-methoxy-4-hydroxyphenylglycolaldehyde + H2O + NAD+ => 2 H+ + NADH + vanillylmandelate | cytosol | 1.2.1.5 | ALDH3B1 or ALDH3A1 or ALDH3B2 or ALDH1A3 | 17379813, 18621017 Closed in the default model.
MAR06749 | 3-methoxy-4-hydroxyphenylglycolaldehyde + H2O + NADP+ => 2 H+ + NADPH + vanillylmandelate | cytosol | 1.2.1.5 | ALDH3B1 or ALDH3A1 or ALDH3B2 or ALDH1A3 | 17379813, 18621017
MAR06750 | noradrenaline + SAM => H+ + normetanephrine + SAH | cytosol | 2.1.1.6 | COMT or LRRC51 or TOMT | -
MAR06751 | H2O + normetanephrine + O2 => 3-methoxy-4-hydroxyphenylglycolaldehyde + H+ + H2O2 + NH3 | cytosol | 1.4.3.4 | MAOB or MAOA | -
MAR06752 | H2O + noradrenaline + O2 => 3,4-dihydroxymandelaldehyde + H+ + H2O2 + NH3 | cytosol | 1.4.3.4 | MAOB or MAOA | -
MAR06758 | dopamine + H2O + O2 => 3,4-dihydroxyphenylacetaldehyde + H+ + H2O2 + NH3 | cytosol | 1.4.3.4, 1.4.3.6, 1.4.3.21, 1.4.3.22 | AOC1 or MAOB or AOC3 or AOC2 or MAOA | -
MAR06760 | 3,4-dihydroxyphenylacetaldehyde + H2O + NAD+ => 3,4-dihydroxyphenylacetate + 2 H+ + NADH | cytosol | 1.2.1.5 | ALDH3B1 or ALDH3A1 or ALDH3B2 or ALDH1A3 | - Closed in the default model.
MAR06762 | 3,4-dihydroxyphenylacetate + SAM => H+ + homovanillate + SAH | cytosol | 2.1.1.6 | COMT or LRRC51 or TOMT | -
MAR06761 | 3,4-dihydroxyphenylacetaldehyde + H2O + NADP+ => 3,4-dihydroxyphenylacetate + 2 H+ + NADPH | cytosol | 1.2.1.5 | ALDH3B1 or ALDH3A1 or ALDH3B2 or ALDH1A3 | -
MAR06763 | dopamine + SAM => 3-methoxytyramine + H+ + SAH | cytosol | 2.1.1.6 | COMT or LRRC51 or TOMT | -
MAR06764 | 3-methoxytyramine + H2O + O2 => 3-methoxy-4-hydroxyphenylacetaldehyde + H+ + H2O2 + NH3 | cytosol | 1.4.3.4 | MAOB or MAOA | - Closed in the default model.
MAR06766 | 3-methoxy-4-hydroxyphenylacetaldehyde + H2O + NAD+ => 2 H+ + homovanillate + NADH | cytosol | 1.2.1.5 | ALDH3B1 or ALDH3A1 or ALDH3B2 or ALDH1A3 | 17379813, 18621017 Closed in the default model.
MAR06767 | 3-methoxy-4-hydroxyphenylacetaldehyde + H2O + NADP+ => 2 H+ + homovanillate + NADPH | cytosol | 1.2.1.5 | ALDH3B1 or ALDH3A1 or ALDH3B2 or ALDH1A3 | 1898068 Closed in the default model.
MAR06808 | dopamine + H2O2 => dopamine-O-quinone + 2 H2O | cytosol | 1.11.1.7 | PRDX6 or EPX or PXDN or PXDNL or LPO | 9164836 Closed in the default model.
MAR06813 | dopamine-O-quinone + H2O2 => dopaminochrome + H+ + 2 H2O | cytosol | 1.11.1.7, 1.11.1.8, 1.11.2.2 | MPO or TPO or PRDX6 or EPX or LPO | -
MAR06817 | dopaminochrome + H+ + NADPH => leukoaminochrome + NADP+ | cytosol | 1.6.5.5 | CRYZ | 9164836 Closed in the default model.
MAR06729 | 2 H+ + O2 + tyrosine => H2O + L-dopa | cytosol | 1.14.18.1 | TYR | - Closed in the default model.
MAR06768 | AKG + tyrosine => 4-hydroxyphenylpyruvate + glutamate | cytosol | 2.6.1.1, 2.6.1.5, 2.6.1.57 | GOT1 or GOT2 or TAT | 15865, 3207426, 4396841, 7719646, 7999802
MAR06772 | 4-hydroxyphenylpyruvate + O2 => CO2 + homogentisate | cytosol | 1.13.11.27 | HPD | 2014797, 3037254, 4627454 Closed in the default model.
MAR06774 | homogentisate + O2 => 4-maleylacetoacetate + H+ | cytosol | 1.13.11.5 | HGD | 7705358, 9244427
MAR06776 | 4-maleylacetoacetate => fumarylacetoacetate | cytosol | 5.2.1.2 | GSTZ1 | -
MAR06778 | fumarylacetoacetate + H2O => acetoacetate + fumarate + H+ | cytosol | 3.7.1.2 | FAH | 8364576
MAR06782 | 4-hydroxyphenylpyruvate + H+ + NADH => 4-hydroxyphenyllactate + NAD+ | cytosol | 1.1.1.222, 1.1.1.237 | - | -
MAR06783 | 4-hydroxyphenyllactate => 4-coumarate + H2O | cytosol | - | - | - Closed in the default model.
MAR06784 | 4-coumarate + ATP + CoA => 4-coumaroyl-CoA + AMP + PPi | cytosol | 6.2.1.12 | - | -
MAR06785 | 4-coumaroyl-CoA + CoA + H2O + NAD+ => 4-hydroxybenzoyl-CoA + acetyl-CoA + H+ + NADH | cytosol | - | - | -
MAR06786 | 4-hydroxybenzoyl-CoA + H2O => 4-hydroxybenzoate + CoA + H+ | cytosol | 3.1.2.23 | - | -
MAR04222 | 4-hydroxy-2-quinolinecarboxylic acid + glutamate + H2O <=> AKG + kynurenine | cytosol | 2.6.1.7 | AADAT or KYAT3 or KYAT1 | 10756023, 10756023
MAR04244 | 3-hydroxy-L-kynurenine + AKG => 4-(2-amino-3-hydroxyphenyl)-2,4-dioxobutanoate + glutamate | cytosol | 2.6.1.7 | AADAT or KYAT3 or KYAT1 | 1017797 Closed in the default model.
MAR04245 | 4-(2-amino-3-hydroxyphenyl)-2,4-dioxobutanoate => H2O + xanthurenate | cytosol | - | - | 18124509, 6027578 Closed in the default model.
MAR04246 | 3-hydroxy-L-kynurenine + AKG <=> glutamate + H2O + xanthurenate | cytosol | 2.6.1.7 | AADAT or KYAT3 or KYAT1 | 10559215, 8908429
MAR06725 | AKG + phenylalanine <=> glutamate + phenylpyruvate | cytosol | 2.6.1.1, 2.6.1.5, 2.6.1.57 | GOT1 or GOT2 or TAT | -
MAR06726 | O2 + phenylpyruvate => 2-hydroxyphenylacetate + CO2 | cytosol | 1.13.11.27 | HPD | -
MAR04220 | 3-hydroxy-L-kynurenine + H2O + NADP+ <=> H+ + kynurenine + NADPH + O2 | cytosol | 1.14.13.9 | KMO | -
MAR04224 | H2O + kynurenine => alanine + anthranilate + H+ | cytosol | 3.7.1.3 | KYNU | 12850267, 2243296, 2732805, 377059, 501446, 6027578, 6466295 Closed in the default model.
MAR06720 | 2 H+ + kynurenine + UDP-glucuronate => 3-hydroxykynurenine-O-beta-D-glucoside + UDP | cytosol | - | - | -
MAR06721 | 3-hydroxykynurenine-O-beta-D-glucoside + NADH => 4-(2-amino-3-hydroxyphenyl)-4-oxobutanoic acid-O-glucoside + NAD+ + NH3 | cytosol | 3.5.4.- | - | 10409626
MAR06770 | H2O + O2 + tyrosine => 4-hydroxyphenylpyruvate + H+ + H2O2 + NH3 | cytosol | 1.4.3.2 | IL4I1 | 15865, 3207426, 4396841, 7719646, 7999802
MAR06787 | H+ + tyrosine => CO2 + tyramine | cytosol | 4.1.1.28 | DDC | -
MAR06789 | H2O + O2 + tyramine => 4-hydroxyphenylacetaldehyde + H+ + H2O2 + NH3 | cytosol | 1.4.3.4, 1.4.3.21 | AOC1 or MAOB or AOC3 or AOC2 or MAOA | -
MAR06790 | 4-hydroxyphenylacetaldehyde + H2O + NAD+ => 4-hydroxyphenylacetate + 2 H+ + NADH | cytosol | 1.2.1.5 | ALDH3B1 or ALDH3A1 or ALDH3B2 or ALDH1A3 | -
MAR06791 | 4-hydroxyphenylacetaldehyde + H2O + NADP+ => 4-hydroxyphenylacetate + 2 H+ + NADPH | cytosol | 1.2.1.5 | ALDH3B1 or ALDH3A1 or ALDH3B2 or ALDH1A3 | - Closed in the default model.
MAR06874 | O2 + tyrosine => H2O + L-dopaquinone | cytosol | 1.14.18.1 | TYR | - Closed in the default model.
MAR06876 | 2-carboxy-2,3-dihydro-5,6-dihydroxyindole + L-dopaquinone => L-dopa + L-dopachrome | cytosol | - | - | 11744399 Closed in the default model.
MAR06888 | L-dopachrome => 5,6-dihydroxyindole-2-carboxylate | cytosol | 5.3.3.12 | DCT | - Closed in the default model.
MAR04214 | O2 + tryptophan => L-formylkynurenine | cytosol | 1.13.11.11, 1.13.11.52 | IDO1 or TDO2 or IDO2 | 10564724, 446865, 7514170
MAR04216 | H2O + L-formylkynurenine => formate + H+ + kynurenine | cytosol | 3.5.1.49, 3.5.1.9 | AFMID | -
MAR04218 | H2O + L-formylkynurenine => alanine + formylanthranilate + H+ | cytosol | 3.7.1.3 | KYNU | 11354681, 162555, 17334708, 1772066
MAR04219 | formylanthranilate + H2O => anthranilate + formate + H+ | cytosol | 3.5.1.9 | AFMID | 4140137, 4190298
MAR04225 | 3-hydroxy-L-kynurenine + H2O => 3-hydroxyanthranilate + alanine | cytosol | 3.7.1.3 | KYNU | -
MAR04231 | 2-amino-3-carboxymuconate semialdehyde + H+ => 2-aminomuconate semialdehyde + CO2 | cytosol | 4.1.1.45 | ACMSD | 12140278
MAR04232 | 2-aminomuconate semialdehyde <=> H+ + H2O + picolinic acid | cytosol | - | - | 9291104
MAR04233 | 2-aminomuconate semialdehyde + H2O + NAD+ => 2-aminomuconate + 2 H+ + NADH | cytosol | 1.2.1.32 | - | - Closed in the default model.
MAR04235 | 2-aminomuconate + H2O + NADPH => 2-oxoadipate + NADP+ + NH3 | cytosol | 1.5.1.- | - | - Closed in the default model.
MAR04242 | glutaryl-CoA + H+ + ubiquinone => CO2 + crotonyl-CoA + ubiquinol | mitochondria | 1.3.8.6 | GCDH | 3081514
MAR04243 | FAD + glutaryl-CoA + H+ => CO2 + crotonyl-CoA + FADH2 | mitochondria | 1.3.8.6 | GCDH | -
MAR06707 | H+ + tryptophan => CO2 + tryptamine | cytosol | 4.1.1.28 | DDC | -
MAR06713 | H2O + O2 + tryptamine => H+ + H2O2 + indole-3-acetaldehyde + NH3 | cytosol | 1.4.3.4, 1.4.3.22 | AOC1 or MAOB or MAOA | -
MAR06714 | H2O + indole-3-acetaldehyde + NAD+ => 2 H+ + indoleacetate + NADH | cytosol | 1.2.1.3 | ALDH3A2 or ALDH2 or ALDH1B1 or ALDH9A1 or ALDH7A1 | -
MAR06716 | 5-hydroxy-L-tryptophan + O2 => 5-hydroxy-N-formylkynurenine | cytosol | 1.13.11.52 | IDO1 or IDO2 | -
MAR06717 | 5-hydroxy-N-formylkynurenine + H2O => 5-hydroxykynurenine + formate + H+ | cytosol | 3.5.1.9 | AFMID | -
MAR06718 | 5-hydroxykynurenine + H+ => 5-hydroxykynurenamine + CO2 | cytosol | 4.1.1.28 | DDC | -
MAR06719 | 5-hydroxykynurenamine + O2 => 4,6-dihydroxyquinoline + H+ + H2O2 + NH3 | cytosol | 1.4.3.4 | MAOB or MAOA | -
MAR06736 | salsolinol + SAM => H+ + N-methylsalsolinol + SAH | cytosol | 2.1.1.6 | COMT or LRRC51 or TOMT | 10556560, 8891913, 10556560, 8891913, 10556560, 8891913, 10556560, 8891913 Closed in the default model.
MAR06738 | H2O + salsolinol-1-carboxylate => dopamine + pyruvate | cytosol | - | - | 10556560, 10556560, 8891914, 8891914, 8891914, 10556560 Closed in the default model.
MAR06740 | salsolinol-1-carboxylate => 1,2-dehydrosalsolinol + CO2 + 2 H+ | cytosol | 4.1.1.28 | DDC | 10556560, 8891913, 10556560, 8891913, 10556560, 8891913, 10556560, 8891913 Closed in the default model.
MAR06807 | 6,7-dihydroxy-1,2,3,4-tetrahydroisoquinoline + H2O => dopamine + formaldehyde | cytosol | - | - | 8891913 Closed in the default model.
MAR06811 | 5-S-glutathionyl-dopamine => dopamine-O-quinone + GSH | cytosol | 2.5.1.18 | MGST1 or GSTO2 or GSTP1 or MGST2 or GSTT2 or GSTZ1 or GSTT2B or GSTM1 or GSTM5 or GSTM3 or MGST3 or GSTO1 or HPGDS or GSTM4 or GSTA4 or GSTA3 or GSTA5 or GSTK1 or GSTM2 or GSTA1 or GSTA2 | 9164836, 10903891 Closed in the default model.
MAR06849 | 3,5-diiodo-L-thyronine + NADPH <=> 3-monoiodo-L-thyronine + iodide + NADP+ | endoplasmic reticulum | 1.97.1.10 | DIO2 or DIO1 | -
MAR06841 | 3,5-diiodo-L-thyronine + iodide + NADP+ <=> NADPH + triiodothyronine | endoplasmic reticulum | 1.97.1.10 | DIO2 or DIO1 | -
MAR06875 | 2-carboxy-2,3-dihydro-5,6-dihydroxyindole + H+ => L-dopaquinone | cytosol | - | - | 11744399 Closed in the default model.
MAR06877 | 5-S-cysteinyldopa => cysteine + L-dopaquinone | cytosol | - | - | 8931873, 8819121, 8819121, 8931873, 8819121, 8931873 Closed in the default model.
MAR06883 | 5-S-glutathionyl-L-dopa => GSH + L-dopaquinone | cytosol | 2.5.1.18 | MGST1 or GSTO2 or GSTP1 or MGST2 or GSTT2 or GSTZ1 or GSTT2B or GSTM1 or GSTM5 or GSTM3 or MGST3 or GSTO1 or HPGDS or GSTM4 or GSTA4 or GSTA3 or GSTA5 or GSTK1 or GSTM2 or GSTA1 or GSTA2 | 10903891, 10903891, 10903891, 10903891 Closed in the default model.
MAR07628 | O2 + phenylalanine => 2-phenylacetamide + CO2 + H2O | cytosol | 1.11.1.7 | PRDX6 or EPX or PXDN or PXDNL or LPO | -
MAR07756 | 2-phenylacetamide + H2O => H+ + NH3 + phenylacetate | cytosol | 3.5.1.4 | FAAH2 | -
MAR08794 | ATP + CoA + phenylacetate => AMP + phenylacetyl-CoA + PPi | cytosol | - | - | -
MAR08795 | glutamine + phenylacetyl-CoA => CoA + phenylacetylglutamine | cytosol | - | - | -
MAR08796 | glycine + phenylacetyl-CoA => CoA + H+ + phenylacetylglycine | cytosol | 2.3.1.13 | GLYAT | - Closed in the default model.
MAR08539 | O2 + phenylalanine + tetrahydrobiopterin => 4alpha-hydroxytetrahydrobiopterin + tyrosine | cytosol | 1.14.16.1 | PAH | - Closed in the default model.
MAR06826 | 3,3-diiodo-L-thyronine + iodide + NADP+ => NADPH + triiodothyronine | cytosol | 1.97.1.10, 1.97.1.11 | DIO3 or DIO2 or DIO1 | - Closed in the default model.
MAR06854 | iodide + NADP+ + triiodothyronine <=> NADPH + thyroxine | cytosol | 1.97.1.10 | DIO2 or DIO1 | -
MAR06829 | 3,3-diiodo-L-thyronine + PAPS => 3,3-diiodo-L-thyronine-4-O-sulfate + H+ + PAP | cytosol | 2.8.2.- | NDST1 or UST or CHST10 or CHST8 or SULT4A1 or CHST5 or HS6ST1 or NDST4 or CHST4 or CHST7 or HS2ST1 or CHST9 or GAL3ST2 or NDST3 or NDST2 or HS6ST2 or SULT1B1 or CHST2 or GAL3ST3 or CHST6 or HS6ST3 or GAL3ST4 or SULT1C4 or SULT1C2 | 10199779, 9463486, 8767510, 11397879, 12039030 Closed in the default model.
MAR06831 | 3,3-diiodo-L-thyronine-4-O-sulfate + H2O => 3,3-diiodo-L-thyronine + H+ + sulfate | cytosol | 3.1.6.2 | STS | 8767510, 2765556, 7263841, 11861502, 3988241 Closed in the default model.
MAR06834 | 3,3-diiodo-L-thyronine + iodide + NADP+ => NADPH + reverse triiodthyronine | cytosol | 1.97.1.10 | DIO2 or DIO1 | - Closed in the default model.
MAR06838 | PAPS + reverse triiodthyronine => 3,5,3-triiodothyronine-4-sulfate + H+ + PAP | cytosol | 2.8.2.- | SULT1B1 or SULT1C2 | 10199779, 9463486, 8767510, 11397879, 12039030 Closed in the default model.
MAR06839 | 3,5,3-triiodothyronine-4-sulfate + H2O => H+ + reverse triiodthyronine + sulfate | cytosol | 3.1.6.2 | STS | 3988241, 8767510, 2765556, 7263841, 11861502 Closed in the default model.
MAR06844 | 3,5-diiodo-L-thyronine + PAPS => 3,5-diiodo-L-thyronine-4-O-sulfate + H+ + PAP | cytosol | 2.8.2.- | SULT1B1 or SULT1C2 | 10199779, 9463486, 8767510, 11397879, 12039030 Closed in the default model.
MAR06845 | 3,5-diiodo-L-thyronine-4-O-sulfate + H2O => 3,5-diiodo-L-thyronine + H+ + sulfate | cytosol | 3.1.6.2 | STS | 3988241, 8767510, 2765556, 7263841, 11861502 Closed in the default model.
MAR06850 | 3-monoiodo-L-thyronine + PAPS => 3-monoiodo-L-thyronine-4-O-sulfate + H+ + PAP | cytosol | 2.8.2.- | SULT1B1 or SULT1C2 | 10199779, 9463486, 8767510, 11397879, 12039030 Closed in the default model.
MAR06851 | 3-monoiodo-L-thyronine-4-O-sulfate + H2O => 3-monoiodo-L-thyronine + H+ + sulfate | cytosol | 3.1.6.2 | STS | 3988241, 8767510, 2765556, 7263841, 11861502 Closed in the default model.